Aminobenzoate degradation in Vibrio splendidus (strain LGP32)
Subsystem of Path2Models BMID000000140212, a genome-scale metabolic model of Vibrio splendidus (strain LGP32). It holds 4 reactions and 5 genes.
The model assigns no subsystems; reactions are grouped by the KEGG pathway of their KEGG reaction, so a group may be only a fragment of its pathway. Arrows are two-way because the pipeline did not curate directions.

1. (S)-3-Hydroxybutanoyl-CoA hydro-lyase, EC 4.2.1.-, 4.2.1.116, 4.2.1.17, 4.2.1.55
   H2O + crotonoyl-CoA(4-) <-> (S)-3-hydroxybutanoyl-CoA(4-)  (intracellular)
   Genes: VS_0041 or VS_0865 or MetaCyc_GH64_3586_MONOMER

2. 4-Nitrophenyl phosphate phosphohydrolase, EC 3.1.3.1, 3.1.3.2, 3.1.3.41
   H2O + 4-nitrophenyl phosphate <-> H(+) + 4-nitrophenolate + phosphate  (intracellular)
   Genes: VS_0924

3. Benzoyl phosphate phosphohydrolase, EC 3.6.1.7
   H2O + Benzoyl phosphate <-> 2 H(+) + benzoate + phosphate  (intracellular)
   Genes: VS_1397

4. benzoate:CoA ligase (AMP-forming), EC 6.2.1.25
   diphosphate(3-) + AMP + benzoyl-CoA <-> CoA + benzoate + ATP  (intracellular)

Genes: VS_0041, VS_0865, MetaCyc_GH64_3586_MONOMER, VS_0924, VS_1397